Path2Models BMID000000141661: Tropane, piperidine and pyridine alkaloid biosynthesis
Organism: Yersinia pseudotuberculosis serotype I (strain IP32953)
2 reactions and 3 genes.
The model assigns no subsystems; reactions are grouped by the KEGG pathway of their KEGG reaction, so a group may be only a fragment of its pathway. Arrows are two-way because the pipeline did not curate directions.

1. L-Phenylalanine:2-oxoglutarate aminotransferase, EC 2.6.1.1, 2.6.1.24, 2.6.1.42, 2.6.1.5, 2.6.1.57, 2.6.1.58, 2.6.1.60, 2.6.1.7, 2.6.1.9
   2-oxoglutarate + L-phenylalanine <=> keto-phenylpyruvate + L-glutamate  (intracellular)
   Genes: YPTB0377 or YPTB1560 or YPTB1434

2. L-phenylalanine:pyruvate aminotransferase, EC 2.6.1.58
   pyruvate + L-phenylalanine <=> keto-phenylpyruvate + L-alanine zwitterion  (intracellular)
   Genes: YPTB0377 or YPTB1434 or YPTB1560